# Cardiolipin Biosynthesis CL(i-14:0/i-12:0/i-14:0/i-19:0) (SMP0061804, PW062756)

Organism: Homo sapiens
Category: Disease

## Description
Cardiolipin (CL) is an important component of the inner mitochondrial membrane where it constitutes about 20% of the total lipid composition. It is essential for the optimal function of numerous enzymes that are involved in mitochondrial energy metabolism. (Wikipedia) Cardiolipin biosynthesis occurs mainly in the mitochondria, but there also exists an alternative synthesis route for CDP-diacylglycerol that takes place in the endoplasmic reticulum. This second route may supplement this pathway. All membrane-localized enzymes are coloured dark green in the image. First, dihydroxyacetone phosphate (or glycerone phosphate) from glycolysis is used by the cytosolic enzyme glycerol-3-phosphate dehydrogenase [NAD(+)] to synthesize sn-glycerol 3-phosphate. Second, the mitochondrial outer membrane enzyme glycerol-3-phosphate acyltransferase esterifies an acyl-group to the sn-1 position of sn-glycerol 3-phosphate to form 1-acyl-sn-glycerol 3-phosphate (lysophosphatidic acid or LPA). Third, the enzyme 1-acyl-sn-glycerol-3-phosphate acyltransferase converts LPA into phosphatidic acid (PA or 1,2-diacyl-sn-glycerol 3-phosphate) by esterifying an acyl-group to the sn-2 position of the glycerol backbone. PA is then transferred to the inner mitochondrial membrane to continue cardiolipin synthesis. Fourth, magnesium-dependent phosphatidate cytidylyltransferase catalyzes the conversion of PA into CDP-diacylglycerol. Fifth, CDP-diacylglycerol--glycerol-3-phosphate 3-phosphatidyltransferase synthesizes phosphatidylglycerophosphate (PGP). Sixth, phosphatidylglycerophosphatase and protein-tyrosine phosphatase dephosphorylates PGP to form phosphatidylglycerol (PG). Last, cardiolipin synthase catalyzes the synthesis of cardiolipin by transferring a phosphatidyl group from a second CDP-diacylglycerol to PG. It requires a divalent metal cation cofactor. Newly synthesized cardiolipins undergo remodeling, a process carried out by the enzyme tafazzin. A mutated tafazzin gene disrupts this post-synthetic remodeling and causes Barth syndrome (BTHS), an X-linked human disease (PMID: 16973164). BTHS patients seem to lack acyl specificity and consequently, many potential cardiolipin species can exist (PMID: 16226238).

## Proteins
Phosphatidate cytidylyltransferase 2 (CDS2, O95674); Cardiolipin synthase (CRLS1, Q9UJA2); CDP-diacylglycerol--glycerol-3-phosphate 3-phosphatidyltransferase, mitochondrial (PGS1, Q32NB8); Glycerol-3-phosphate acyltransferase 1, mitochondrial (GPAM, Q9HCL2); Glycerol-3-phosphate dehydrogenase [NAD(+)], cytoplasmic (GPD1, P21695); Phosphatidylglycerophosphatase and protein-tyrosine phosphatase 1 (PTPMT1, Q8WUK0); 1-acyl-sn-glycerol-3-phosphate acyltransferase epsilon (AGPAT5, Q9NUQ2)

## Metabolites
CDP-DG(i-14:0/i-12:0); CDP-DG(i-14:0/i-19:0); CL(i-14:0/i-12:0/i-14:0/i-19:0); Coenzyme A; Cytidine monophosphate; Cytidine triphosphate; Dihydroxyacetone phosphate; Glycerol 3-phosphate; Hydrogen Ion; Isododecanoyl-CoA; Isotetradecanoyl-CoA; LPA(i-14:0/0:0); NAD; NADH; PA(i-14:0/i-12:0); PG(i-14:0/i-12:0); PGP(i-14:0/i-12:0); Phosphate; Pyrophosphate; Water

## Steps
1. NADH + Dihydroxyacetone phosphate + Hydrogen Ion => NAD + Glycerol 3-phosphate; enzyme: Glycerol-3-phosphate dehydrogenase [NAD(+)], cytoplasmic (GPD1)
2. Isotetradecanoyl-CoA + Glycerol 3-phosphate => Coenzyme A + LPA(i-14:0/0:0); enzyme: Glycerol-3-phosphate acyltransferase 1, mitochondrial (GPAM)
3. LPA(i-14:0/0:0) + Isododecanoyl-CoA => Coenzyme A + PA(i-14:0/i-12:0); enzyme: 1-acyl-sn-glycerol-3-phosphate acyltransferase epsilon (AGPAT5)
4. PA(i-14:0/i-12:0) + Cytidine triphosphate => CDP-DG(i-14:0/i-12:0) + Pyrophosphate; enzyme: Phosphatidate cytidylyltransferase 2 (CDS2); EC 2.7.7.41
5. CDP-DG(i-14:0/i-12:0) + Glycerol 3-phosphate => Cytidine monophosphate + PGP(i-14:0/i-12:0); enzyme: CDP-diacylglycerol--glycerol-3-phosphate 3-phosphatidyltransferase, mitochondrial (PGS1); EC 2.7.8.5
6. Water + PGP(i-14:0/i-12:0) => PG(i-14:0/i-12:0) + Phosphate; enzyme: Phosphatidylglycerophosphatase and protein-tyrosine phosphatase 1 (PTPMT1)
7. PG(i-14:0/i-12:0) + CDP-DG(i-14:0/i-19:0) => Cytidine monophosphate + CL(i-14:0/i-12:0/i-14:0/i-19:0); enzyme: Cardiolipin synthase (CRLS1)

## Linked pathways
Glycolysis via Dihydroxyacetone phosphate

## References
PMID 16678169, PMID 21173190, PMID 22409430, PMID 18238778, PMID 16460752, PMID 24549054, PMID 7772607, PMID 14702039, PMID 17974005